One subsystem of Achromobacter xylosoxidans GCA_001299195.1 (cristalzucsd/Achromobacter_xylosoxidans), a genome-scale metabolic model of Achromobacter xylosoxidans: 17 reactions and 18 genes.
The model file names no subsystems; reactions are grouped by the subsystem or pathway that their identifiers have in BiGG, VMH, KEGG or MetaCyc, so a group may be only a fragment of its pathway.

1. Allantoinase, EC 3.5.2.5
   H2O + Allantoin → H+ + Allantoate  (cytoplasm)
   Genes: G_CUI96768__46__1

2. Allantoate amidinohydrolase
   2 H+ + H2O + Allantoate → Ammonium + S-ureidoglycine + CO2  (cytoplasm)
   Genes: G_CUI80014__46__1

3. Ureidoglycine aminohydrolase
   H2O + S-ureidoglycine → Ammonium + (-)-Ureidoglycolate  (cytoplasm)

4. Ureidoglycolate hydrolase, EC 3.5.3.19, 3.5.1.116
   2 H+ + H2O + (-)-Ureidoglycolate → Glyoxylate + 2 Ammonium + CO2  (cytoplasm)

5. Nitric oxide dioxygenase, EC 1.14.12.17
   2 O2 + 2 Nitric oxide + NADPH → H+ + NADP+ + 2 Nitrate  (cytoplasm)
   Genes: G_CUI78571__46__1

6. Nitrate reductase (NADH), EC 1.7.1.2
   H+ + NADH + Nitrate ⇌ NAD+ + H2O + Nitrite  (cytoplasm)
   Genes: G_CUJ01881__46__1 and G_CUJ01881__46__1

7. Nitrate reductase (NADH), EC 1.7.1.4
   5 H+ + 3 NADPH + Nitrite ⇌ Ammonium + 3 NADP+ + 2 H2O  (cytoplasm)
   Genes: G_CUJ01855__46__1 and G_CUJ01866__46__1

8. Nitric oxide dioxygenase, EC 1.14.12.17
   2 O2 + 2 Nitric oxide + NADH → H+ + NAD+ + 2 Nitrate  (cytoplasm)
   Genes: G_CUI78571__46__1

9. Phenethylamine oxidase, EC 1.4.3.4, 1.4.3.22, 1.4.3.21, 1.4.3.6
   Phenethylamine + H2O + O2 → Ammonium + Phenylacetaldehyde + Hydrogen peroxide  (periplasm)

10. Urea carboxylase, EC 6.3.4.6
   Urea + ATP + Bicarbonate ⇌ H+ + ADP + Phosphate + Allophanate  (cytoplasm)
   Genes: G_CUJ30033__46__1

11. Allophanate hydrolase, EC 3.5.1.54
   3 H+ + H2O + Allophanate ⇌ 2 Ammonium + 2 CO2  (cytoplasm)
   Genes: ((G_CUJ05827__46__1 or G_CUI90081__46__1) and (G_CUI90099__46__1 or G_CUJ05842__46__1)) or G_CUJ30049__46__1

12. Nitrate reductase (Ubiquinol-8)
   H2O [periplasm] + Nitrite [periplasm] + Ubiquinone-8 [cytoplasm] ⇌ Ubiquinol-8 [cytoplasm] + Nitrate [periplasm]

13. Oxamate transcarbamoylase, EC 2.1.3.5
   Phosphate + Oxalureate → Oxamate + Carbamoyl phosphate  (cytoplasm)
   Genes: G_CUI97810__46__1

14. Carbamate kinase, EC 2.7.2.2
   Ammonium + ATP + CO2 ⇌ 2 H+ + ADP + Carbamoyl phosphate  (cytoplasm)
   Genes: G_CUI54604__46__1

15. Cyanate aminohydrolase, EC 4.2.1.104
   3 H+ + Cyanate + Bicarbonate → Ammonium + 2 CO2  (cytoplasm)
   Genes: G_CUI37901__46__1

16. Formamidase, EC 3.5.1.49
   H2O + Formamide → Ammonium + Formate  (cytoplasm)
   Genes: G_CUI36337__46__1

17. NADH:flavorubredoxin oxidoreductase, EC 1.7.1.14
   H+ + 2 Nitric oxide + NADH → NAD+ + Nitrous oxide + H2O  (cytoplasm)
   Genes: G_CUI52012__46__1 and G_CUJ45139__46__1

Genes: G_CUI96768__46__1, G_CUI78571__46__1, G_CUJ30033__46__1, G_CUJ05827__46__1, G_CUI90081__46__1, G_CUI90099__46__1, G_CUJ05842__46__1, G_CUJ30049__46__1, G_CUI80014__46__1, G_CUI97810__46__1, G_CUJ01855__46__1, G_CUJ01866__46__1, G_CUI54604__46__1, G_CUI37901__46__1, G_CUI36337__46__1, G_CUJ01881__46__1, G_CUI52012__46__1, G_CUJ45139__46__1

Subsystem: Nitrogen metabolism